Sterol Biosynthesis in Staphylococcus epidermidis ATCC 12228
Subsystem of EMBL GEMs Staphylococcus epidermidis ATCC 12228, a genome-scale metabolic model of Staphylococcus epidermidis ATCC 12228. It holds 6 reactions and 3 genes.
The model file names no subsystems; reactions are grouped by the subsystem or pathway that their identifiers have in BiGG, VMH, KEGG or MetaCyc, so a group may be only a fragment of its pathway.

1. Mevalonate kinase  atp (MEVK1), EC 2.7.1.36
   ATP + R Mevalonate -> ADP + H+ + R 5 Phosphomevalonate  (cytosol)
   Genes: NP_763916.1

2. Phosphomevalonate kinase (PMEVK), EC 2.7.4.2
   ATP + R 5 Phosphomevalonate -> ADP + R 5 Diphosphomevalonate  (cytosol)
   Genes: NP_763918.1

3. Diphosphomevalonate decarboxylase (DPMVD), EC 4.1.1.33
   ATP + R 5 Diphosphomevalonate -> ADP + CO2 + Isopentenyl diphosphate + Phosphate  (cytosol)
   Genes: NP_763917.1

4. Mevalonate kinase  ctp (MEVK2), EC 2.7.1.36
   CTP + R Mevalonate -> CDP + H+ + R 5 Phosphomevalonate  (cytosol)
   Genes: NP_763916.1

5. Mevalonate kinase  gtp (MEVK3), EC 2.7.1.36
   GTP + R Mevalonate -> GDP + H+ + R 5 Phosphomevalonate  (cytosol)
   Genes: NP_763916.1

6. Mevalonate kinase  utp (MEVK4), EC 2.7.1.36
   UTP + R Mevalonate -> H+ + UDP + R 5 Phosphomevalonate  (cytosol)
   Genes: NP_763916.1